A KEGG organism pathway
Organism: Methylocystis parvus (Prokaryotes > Bacteria > Alphaproteobacteria > Methylocystis)
Genes are placed on KEGG's reference pathway by orthology. The organism may not use every step.
Only part of this genome's gene assignments is listed here. (part 4 of 7)

Reaction sequence 58 (genes listed for only part of it)
4) Adenosyl cobinamide <=> Adenosyl cobinamide phosphate. Adenosyl cobinamide + ATP <=> Adenosyl cobinamide phosphate + ADP (R05221, EC 2.7.1.156). Catalysed by adenosylcobinamide kinase / adenosylcobinamide-phosphate guanylyltransferase: cobU (F7D14_02310). Alternatively: Adenosyl cobinamide + GTP <=> Adenosyl cobinamide phosphate + GDP (R06558, EC 2.7.1.156). Catalysed by adenosylcobinamide kinase / adenosylcobinamide-phosphate guanylyltransferase: cobU.
* Alternative to steps 3-4: Adenosyl cobyrinate hexaamide <=> Adenosyl cobinamide phosphate. Adenosyl cobyrinate hexaamide + D-1-Aminopropan-2-ol O-phosphate + ATP <=> Adenosyl cobinamide phosphate + ADP + Orthophosphate (R06529, EC 6.3.1.10). Catalysed by adenosylcobinamide-phosphate synthase: cobD.
5) Adenosyl cobinamide phosphate <=> Adenosine-GDP-cobinamide. Adenosyl cobinamide phosphate + GTP <=> Adenosine-GDP-cobinamide + Diphosphate (R05222, EC 2.7.7.62). Catalysed by adenosylcobinamide kinase / adenosylcobinamide-phosphate guanylyltransferase: cobU.
6) New starting compound: Dimethylbenzimidazole <=> N1-(5-Phospho-alpha-D-ribosyl)-5,6-dimethylbenzimidazole. Nicotinate D-ribonucleotide + Dimethylbenzimidazole <=> Nicotinate + N1-(5-Phospho-alpha-D-ribosyl)-5,6-dimethylbenzimidazole + H+ (R04148, EC 2.4.2.21). Catalysed by nicotinate-nucleotide--dimethylbenzimidazole phosphoribosyltransferase: cobT (F7D14_19015).
7) N1-(5-Phospho-alpha-D-ribosyl)-5,6-dimethylbenzimidazole <=> alpha-Ribazole. Reaction R04594.
8) Adenosine-GDP-cobinamide + alpha-Ribazole <=> Cobamide coenzyme. Cobamide coenzyme + GMP <=> Adenosine-GDP-cobinamide + alpha-Ribazole (R05223, EC 2.7.8.26). Catalysed by adenosylcobinamide-GDP ribazoletransferase: cobS (F7D14_14245).

Reaction sequence 59 (genes listed for only part of it)
1) GTP <=> 2,5-Diamino-6-(5-phospho-D-ribosylamino)pyrimidin-4(3H)-one. GTP + 4 H2O <=> Formate + 2,5-Diamino-6-(5-phospho-D-ribosylamino)pyrimidin-4(3H)-one + 2 Orthophosphate (R00425, EC 3.5.4.25). Catalysed by 3,4-dihydroxy 2-butanone 4-phosphate synthase / GTP cyclohydrolase II: ribB (F7D14_13185).
2) 2,5-Diamino-6-(5-phospho-D-ribosylamino)pyrimidin-4(3H)-one <=> 5-Amino-6-(5'-phosphoribosylamino)uracil. 2,5-Diamino-6-(5-phospho-D-ribosylamino)pyrimidin-4(3H)-one + H2O <=> 5-Amino-6-(5'-phosphoribosylamino)uracil + Ammonia (R03459, EC 3.5.4.26). Catalysed by diaminohydroxyphosphoribosylaminopyrimidine deaminase / 5-amino-6-(5-phosphoribosylamino)uracil reductase: ribD (F7D14_14945).
3) 5-Amino-6-(5'-phosphoribosylamino)uracil <=> 5-Amino-6-(5'-phospho-D-ribitylamino)uracil. 5-Amino-6-(5'-phospho-D-ribitylamino)uracil + NADP+ <=> 5-Amino-6-(5'-phosphoribosylamino)uracil + NADPH + H+ (R03458, EC 1.1.1.193). Catalysed by diaminohydroxyphosphoribosylaminopyrimidine deaminase / 5-amino-6-(5-phosphoribosylamino)uracil reductase: ribD.
4) 5-Amino-6-(5'-phospho-D-ribitylamino)uracil <=> 5-Amino-6-(1-D-ribitylamino)uracil. Reaction R07280.
5) New starting compound: D-Ribulose 5-phosphate <=> L-3,4-Dihydroxybutan-2-one 4-phosphate. D-Ribulose 5-phosphate <=> L-3,4-Dihydroxybutan-2-one 4-phosphate + Formate (R07281, EC 4.1.99.12). Catalysed by 3,4-dihydroxy 2-butanone 4-phosphate synthase / GTP cyclohydrolase II: ribB.
6) 5-Amino-6-(1-D-ribitylamino)uracil + L-3,4-Dihydroxybutan-2-one 4-phosphate <=> 6,7-Dimethyl-8-(D-ribityl)lumazine. 5-Amino-6-(1-D-ribitylamino)uracil + L-3,4-Dihydroxybutan-2-one 4-phosphate <=> 6,7-Dimethyl-8-(D-ribityl)lumazine + 2 H2O + Orthophosphate (R04457, EC 2.5.1.78). Catalysed by 6,7-dimethyl-8-ribityllumazine synthase: F7D14_14955.
7) 6,7-Dimethyl-8-(D-ribityl)lumazine <=> Riboflavin. 2 6,7-Dimethyl-8-(D-ribityl)lumazine <=> Riboflavin + 5-Amino-6-(1-D-ribitylamino)uracil (R00066, EC 2.5.1.9). Catalysed by riboflavin synthase: F7D14_14950.
8) Riboflavin <=> FMN. ATP + Riboflavin <=> ADP + FMN (R00549, EC 2.7.1.26). Catalysed by riboflavin kinase / FMN adenylyltransferase: F7D14_06110.
9) FMN <=> FAD. ATP + FMN <=> Diphosphate + FAD (R00161, EC 2.7.7.2). Catalysed by riboflavin kinase / FMN adenylyltransferase: F7D14_06110.

Reaction sequence 60
1) ADP <=> dADP. dADP + Thioredoxin disulfide + H2O <=> Thioredoxin + ADP (R02017, EC 1.17.4.1). Catalysed by ribonucleoside-diphosphate reductase alpha chain: F7D14_14295.
2) dADP <=> dATP. ATP + dADP <=> ADP + dATP (R01137, EC 2.7.4.6). Catalysed by nucleoside-diphosphate kinase: F7D14_16770.
3) New starting compound: GDP <=> dGDP. dGDP + Thioredoxin disulfide + H2O <=> GDP + Thioredoxin (R02019, EC 1.17.4.1). Catalysed by ribonucleoside-diphosphate reductase alpha chain: F7D14_14295.
4) dGDP <=> dGTP. ATP + dGDP <=> ADP + dGTP (R01857, EC 2.7.4.6). Catalysed by nucleoside-diphosphate kinase: F7D14_16770.
5) New starting compound: CDP <=> dCDP. dCDP + Thioredoxin disulfide + H2O <=> Thioredoxin + CDP (R02024, EC 1.17.4.1). Catalysed by ribonucleoside-diphosphate reductase alpha chain: F7D14_14295.
6) dCDP <=> dCTP. ATP + dCDP <=> ADP + dCTP (R02326, EC 2.7.4.6). Catalysed by nucleoside-diphosphate kinase: F7D14_16770.
7) New starting compound: UDP <=> dUDP. dUDP + Thioredoxin disulfide + H2O <=> Thioredoxin + UDP (R02018, EC 1.17.4.1). Catalysed by ribonucleoside-diphosphate reductase alpha chain: F7D14_14295.
8) dUDP <=> dUTP. ATP + dUDP <=> ADP + dUTP (R02331, EC 2.7.4.6). Catalysed by nucleoside-diphosphate kinase: F7D14_16770.

Reaction sequence 61 (genes listed for only part of it)
1) L-Aspartate <=> 4-Phospho-L-aspartate. Reaction R00480 (F7D14_17390), as in step 1 of reaction sequence 6.
2) 4-Phospho-L-aspartate <=> L-Aspartate 4-semialdehyde. Reaction R02291 (F7D14_14550), as in step 2 of reaction sequence 6.
3) L-Aspartate 4-semialdehyde <=> L-Homoserine. Reaction R01773 (F7D14_14775), as in step 3 of reaction sequence 15. Alternatively: Reaction R01775 (F7D14_14775), as in step 3 of reaction sequence 15.
4) L-Homoserine <=> O-Succinyl-L-homoserine. Succinyl-CoA + L-Homoserine <=> CoA + O-Succinyl-L-homoserine (R01777, EC 2.3.1.46). Catalysed by homoserine O-acetyltransferase/O-succinyltransferase: F7D14_04835; homoserine O-succinyltransferase/O-acetyltransferase: F7D14_08125, F7D14_14085.
5) O-Succinyl-L-homoserine <=> L-Cystathionine. Reaction R03260.
6) From the product of step 3: L-Homoserine <=> O-Phospho-L-homoserine. Reaction R01771 (thrB), as in step 4 of reaction sequence 15.
7) O-Phospho-L-homoserine <=> L-Cystathionine. Reaction R13363.
8) L-Cystathionine <=> L-Homocysteine. L-Cystathionine + H2O <=> L-Homocysteine + Ammonia + Pyruvate (R01286, EC 4.4.1.13). Catalysed by cysteine-S-conjugate beta-lyase: metC (F7D14_15755).
9) L-Homocysteine <=> L-Methionine. 5-Methyltetrahydrofolate + L-Homocysteine <=> Tetrahydrofolate + L-Methionine (R00946, EC 2.1.1.13). Catalysed by 5-methyltetrahydrofolate--homocysteine methyltransferase: metH (F7D14_06470).

Reaction sequence 62 (genes listed for only part of it)
1) D-Glyceraldehyde 3-phosphate + Pyruvate <=> 1-Deoxy-D-xylulose 5-phosphate. Pyruvate + D-Glyceraldehyde 3-phosphate <=> 1-Deoxy-D-xylulose 5-phosphate + CO2 (R05636, EC 2.2.1.7). Catalysed by 1-deoxy-D-xylulose-5-phosphate synthase: F7D14_05340.
2) 1-Deoxy-D-xylulose 5-phosphate <=> 2-C-Methyl-D-erythritol 4-phosphate. 2-C-Methyl-D-erythritol 4-phosphate + NADP+ <=> 1-Deoxy-D-xylulose 5-phosphate + NADPH + H+ (R05688, EC 1.1.1.267). Catalysed by 1-deoxy-D-xylulose-5-phosphate reductoisomerase: F7D14_00440.
3) 2-C-Methyl-D-erythritol 4-phosphate <=> 4-(Cytidine 5'-diphospho)-2-C-methyl-D-erythritol. 2-C-Methyl-D-erythritol 4-phosphate + CTP <=> 4-(Cytidine 5'-diphospho)-2-C-methyl-D-erythritol + Diphosphate (R05633, EC 2.7.7.60). Catalysed by 2-C-methyl-D-erythritol 4-phosphate cytidylyltransferase / 2-C-methyl-D-erythritol 2,4-cyclodiphosphate synthase: F7D14_15650.
4) 4-(Cytidine 5'-diphospho)-2-C-methyl-D-erythritol <=> 2-Phospho-4-(cytidine 5'-diphospho)-2-C-methyl-D-erythritol. 4-(Cytidine 5'-diphospho)-2-C-methyl-D-erythritol + ATP <=> 2-Phospho-4-(cytidine 5'-diphospho)-2-C-methyl-D-erythritol + ADP (R05634, EC 2.7.1.148). Catalysed by 4-diphosphocytidyl-2-C-methyl-D-erythritol kinase: F7D14_17760.
5) 2-Phospho-4-(cytidine 5'-diphospho)-2-C-methyl-D-erythritol <=> 2-C-Methyl-D-erythritol 2,4-cyclodiphosphate. 2-Phospho-4-(cytidine 5'-diphospho)-2-C-methyl-D-erythritol <=> 2-C-Methyl-D-erythritol 2,4-cyclodiphosphate + CMP (R05637, EC 4.6.1.12). Catalysed by 2-C-methyl-D-erythritol 4-phosphate cytidylyltransferase / 2-C-methyl-D-erythritol 2,4-cyclodiphosphate synthase: F7D14_15650.
6) 2-C-Methyl-D-erythritol 2,4-cyclodiphosphate <=> 1-Hydroxy-2-methyl-2-butenyl 4-diphosphate. 2-C-Methyl-D-erythritol 2,4-cyclodiphosphate + 2 Reduced ferredoxin <=> 1-Hydroxy-2-methyl-2-butenyl 4-diphosphate + H2O + 2 Oxidized ferredoxin (R08689, EC 1.17.7.1). Catalysed by (E)-4-hydroxy-3-methylbut-2-enyl-diphosphate synthase: ispG (F7D14_06445). Alternatively: 1-Hydroxy-2-methyl-2-butenyl 4-diphosphate + H2O + Oxidized flavodoxin <=> 2-C-Methyl-D-erythritol 2,4-cyclodiphosphate + Reduced flavodoxin (R10859, EC 1.17.7.3). Catalysed by (E)-4-hydroxy-3-methylbut-2-enyl-diphosphate synthase: ispG.
7) 1-Hydroxy-2-methyl-2-butenyl 4-diphosphate <=> Isopentenyl diphosphate. 1-Hydroxy-2-methyl-2-butenyl 4-diphosphate + 2 Reduced ferredoxin + 2 H+ <=> Isopentenyl diphosphate + 2 Oxidized ferredoxin + H2O (R05884, EC 1.17.7.4). Catalysed by 4-hydroxy-3-methylbut-2-en-1-yl diphosphate reductase: ispH (F7D14_12475).
8) Isopentenyl diphosphate <=> Dimethylallyl diphosphate. Reaction R01123.

Reaction sequence 63 (genes listed for only part of it)
1) Malonyl-[acyl-carrier protein] <=> Malonyl-[acp] methyl ester. Reaction R09543.
2) Malonyl-[acp] methyl ester <=> 3-Ketoglutaryl-[acp] methyl ester. Malonyl-[acp] methyl ester + Malonyl-[acyl-carrier protein] <=> 3-Ketoglutaryl-[acp] methyl ester + CO2 + Acyl-carrier protein (R10115, EC 2.3.1.179, 2.3.1.41). Catalysed by 3-oxoacyl-[acyl-carrier-protein] synthase I: fabB; 3-oxoacyl-[acyl-carrier-protein] synthase II: fabF.
3) 3-Ketoglutaryl-[acp] methyl ester <=> 3-Hydroxyglutaryl-[acp] methyl ester. 3-Ketoglutaryl-[acp] methyl ester + NADPH + H+ <=> 3-Hydroxyglutaryl-[acp] methyl ester + NADP+ (R10116, EC 1.1.1.100). Catalysed by 3-oxoacyl-[acyl-carrier protein] reductase: fabG, F7D14_08140, F7D14_14135.
4) 3-Hydroxyglutaryl-[acp] methyl ester <=> Enoylglutaryl-[acp] methyl ester. 3-Hydroxyglutaryl-[acp] methyl ester <=> Enoylglutaryl-[acp] methyl ester + H2O (R10117, EC 4.2.1.59). Catalysed by 3-hydroxyacyl-[acyl-carrier-protein] dehydratase: fabZ.
5) Enoylglutaryl-[acp] methyl ester <=> Glutaryl-[acp] methyl ester. Enoylglutaryl-[acp] methyl ester + NADPH + H+ <=> Glutaryl-[acp] methyl ester + NADP+ (R10118, EC 1.3.1.10). Catalysed by enoyl-[acyl-carrier protein] reductase I: fabI.
6) Glutaryl-[acp] methyl ester <=> 3-Ketopimeloyl-[acp] methyl ester. Glutaryl-[acp] methyl ester + Malonyl-[acyl-carrier protein] <=> 3-Ketopimeloyl-[acp] methyl ester + CO2 + Acyl-carrier protein (R10119, EC 2.3.1.179, 2.3.1.41). Catalysed by 3-oxoacyl-[acyl-carrier-protein] synthase I: fabB; 3-oxoacyl-[acyl-carrier-protein] synthase II: fabF.
7) 3-Ketopimeloyl-[acp] methyl ester <=> 3-Hydroxypimeloyl-[acp] methyl ester. 3-Ketopimeloyl-[acp] methyl ester + NADPH + H+ <=> 3-Hydroxypimeloyl-[acp] methyl ester + NADP+ (R10120, EC 1.1.1.100). Catalysed by 3-oxoacyl-[acyl-carrier protein] reductase: fabG, F7D14_08140, F7D14_14135.
8) 3-Hydroxypimeloyl-[acp] methyl ester <=> Enoylpimeloyl-[acp] methyl ester. 3-Hydroxypimeloyl-[acp] methyl ester <=> Enoylpimeloyl-[acp] methyl ester + H2O (R10121, EC 4.2.1.59). Catalysed by 3-hydroxyacyl-[acyl-carrier-protein] dehydratase: fabZ.
9) Enoylpimeloyl-[acp] methyl ester <=> Pimeloyl-[acyl-carrier protein] methyl ester. Enoylpimeloyl-[acp] methyl ester + NADPH + H+ <=> Pimeloyl-[acyl-carrier protein] methyl ester + NADP+ (R10122, EC 1.3.1.10). Catalysed by enoyl-[acyl-carrier protein] reductase I: fabI.
10) Pimeloyl-[acyl-carrier protein] methyl ester <=> Pimeloyl-[acyl-carrier protein]. Reaction R09725.

Reaction sequence 64 (genes listed for only part of it)
1) UDP-N-acetyl-alpha-D-glucosamine <=> UDP-3-O-(3-hydroxytetradecanoyl)-N-acetylglucosamine. (3R)-3-Hydroxytetradecanoyl-[acyl-carrier protein] + UDP-N-acetyl-alpha-D-glucosamine <=> Acyl-carrier protein + UDP-3-O-(3-hydroxytetradecanoyl)-N-acetylglucosamine (R04567, EC 2.3.1.129). Catalysed by UDP-N-acetylglucosamine acyltransferase: lpxA (F7D14_00415).
2) UDP-3-O-(3-hydroxytetradecanoyl)-N-acetylglucosamine <=> UDP-3-O-(3-hydroxytetradecanoyl)-D-glucosamine. UDP-3-O-(3-hydroxytetradecanoyl)-N-acetylglucosamine + H2O <=> UDP-3-O-(3-hydroxytetradecanoyl)-D-glucosamine + Acetate (R04587, EC 3.5.1.108). Catalysed by UDP-3-O-[3-hydroxymyristoyl] N-acetylglucosamine deacetylase: lpxC (F7D14_13030).
3) UDP-3-O-(3-hydroxytetradecanoyl)-D-glucosamine <=> UDP-2,3-bis(3-hydroxytetradecanoyl)glucosamine. UDP-3-O-(3-hydroxytetradecanoyl)-D-glucosamine + (3R)-3-Hydroxytetradecanoyl-[acyl-carrier protein] <=> UDP-2,3-bis(3-hydroxytetradecanoyl)glucosamine + Acyl-carrier protein (R04550, EC 2.3.1.191). Catalysed by UDP-3-O-[3-hydroxymyristoyl] glucosamine N-acyltransferase: lpxD (F7D14_00425).
4) UDP-2,3-bis(3-hydroxytetradecanoyl)glucosamine <=> Lipid X. Reaction R04549.
5) UDP-2,3-bis(3-hydroxytetradecanoyl)glucosamine + Lipid X <=> Lipid A disaccharide. UDP-2,3-bis(3-hydroxytetradecanoyl)glucosamine + Lipid X <=> UDP + Lipid A disaccharide (R04606, EC 2.4.1.182). Catalysed by lipid-A-disaccharide synthase: lpxB (F7D14_00410).
6) Lipid A disaccharide <=> 2,3,2'3'-Tetrakis(3-hydroxytetradecanoyl)-D-glucosaminyl-1,6-beta-D-glucosamine 1,4'-bisphosphate. ATP + Lipid A disaccharide <=> ADP + 2,3,2'3'-Tetrakis(3-hydroxytetradecanoyl)-D-glucosaminyl-1,6-beta-D-glucosamine 1,4'-bisphosphate (R04657, EC 2.7.1.130). Catalysed by tetraacyldisaccharide 4'-kinase: lpxK (F7D14_12570).
7) 2,3,2'3'-Tetrakis(3-hydroxytetradecanoyl)-D-glucosaminyl-1,6-beta-D-glucosamine 1,4'-bisphosphate <=> 3-Deoxy-D-manno-octulosonyl-lipid IV(A). 2,3,2'3'-Tetrakis(3-hydroxytetradecanoyl)-D-glucosaminyl-1,6-beta-D-glucosamine 1,4'-bisphosphate + CMP-3-deoxy-D-manno-octulosonate <=> 3-Deoxy-D-manno-octulosonyl-lipid IV(A) + CMP (R04658, EC 2.4.99.12). Catalysed by 3-deoxy-D-manno-octulosonic-acid transferase: F7D14_12580.
8) 3-Deoxy-D-manno-octulosonyl-lipid IV(A) <=> KDO2-lipid IVA. 3-Deoxy-D-manno-octulosonyl-lipid IV(A) + CMP-3-deoxy-D-manno-octulosonate <=> KDO2-lipid IVA + CMP (R05074, EC 2.4.99.13). Catalysed by 3-deoxy-D-manno-octulosonic-acid transferase: F7D14_12580.
9) KDO2-lipid IVA <=> Lauroyl-KDO2-lipid IV(A). Reaction R05146.
10) Lauroyl-KDO2-lipid IV(A) <=> KDO2-lipid A. Reaction R05075.

Reaction sequence 65
1) L-Glutamine <=> Carbamoyl phosphate. Reaction R00575 (carB, carA), as in step 2 of reaction sequence 16.
2) Carbamoyl phosphate <=> N-Carbamoyl-L-aspartate. Carbamoyl phosphate + L-Aspartate <=> Orthophosphate + N-Carbamoyl-L-aspartate (R01397, EC 2.1.3.2). Catalysed by aspartate carbamoyltransferase catalytic subunit: F7D14_17315.
3) N-Carbamoyl-L-aspartate <=> (S)-Dihydroorotate. (S)-Dihydroorotate + H2O <=> N-Carbamoyl-L-aspartate (R01993, EC 3.5.2.3). Catalysed by dihydroorotase: F7D14_05020, F7D14_16105.
4) (S)-Dihydroorotate <=> Orotate. (S)-Dihydroorotate + Quinone <=> Orotate + Hydroquinone (R01868, EC 1.3.5.2). Catalysed by dihydroorotate dehydrogenase: F7D14_12850.
5) Orotate + 5-Phospho-alpha-D-ribose 1-diphosphate <=> Orotidine 5'-phosphate. Orotidine 5'-phosphate + Diphosphate <=> Orotate + 5-Phospho-alpha-D-ribose 1-diphosphate (R01870, EC 2.4.2.10). Catalysed by orotate phosphoribosyltransferase: F7D14_16030.
6) Orotidine 5'-phosphate <=> UMP. Orotidine 5'-phosphate <=> UMP + CO2 (R00965, EC 4.1.1.23). Catalysed by orotidine-5'-phosphate decarboxylase: pyrF (F7D14_11100).

Reaction sequence 66
1) UDP <=> dUDP. Reaction R02018 (F7D14_14295), as in step 7 of reaction sequence 60.
2) dUDP <=> dUTP. Reaction R02331 (F7D14_16770), as in step 8 of reaction sequence 60.
3) dUTP <=> dUMP. dUTP + H2O <=> dUMP + Diphosphate (R02100, EC 3.6.1.23). Catalysed by dUTP diphosphatase: F7D14_00025.
4) dUMP <=> dTMP. dUMP + 5,10-Methylenetetrahydrofolate <=> Dihydrofolate + dTMP (R02101, EC 2.1.1.45). Catalysed by thymidylate synthase: F7D14_14155.
5) dTMP <=> dTDP. ATP + dTMP <=> ADP + dTDP (R02094, EC 2.7.4.9). Catalysed by dTMP kinase: F7D14_16240.
6) dTDP <=> dTTP. ATP + dTDP <=> ADP + dTTP (R02093, EC 2.7.4.6). Catalysed by nucleoside-diphosphate kinase: F7D14_16770.

Reaction sequence 67 (genes listed for only part of it)
1) Sulfur-carrier protein <=> Adenylyl-[sulfur-carrier protein]. Reaction R07459.
2) Adenylyl-[sulfur-carrier protein] <=> Thiocarboxy-[sulfur-carrier protein]. Reaction R07461.
3) New starting compound: Glycine <=> Iminoglycine. Glycine + Oxygen <=> Iminoglycine + Hydrogen peroxide (R07463, EC 1.4.3.19). Catalysed by glycine oxidase: F7D14_04670.
4) 1-Deoxy-D-xylulose 5-phosphate + Iminoglycine + Thiocarboxy-[sulfur-carrier protein] <=> 2-[(2R,5Z)-2-Carboxy-4-methylthiazol-5(2H)-ylidene]ethyl phosphate. 1-Deoxy-D-xylulose 5-phosphate + Iminoglycine + Thiocarboxy-[sulfur-carrier protein] <=> 2-[(2R,5Z)-2-Carboxy-4-methylthiazol-5(2H)-ylidene]ethyl phosphate + Sulfur-carrier protein + 2 H2O (R10247, EC 2.8.1.10). Catalysed by thiazole synthase: F7D14_04660.
5) 2-[(2R,5Z)-2-Carboxy-4-methylthiazol-5(2H)-ylidene]ethyl phosphate <=> 2-(2-Carboxy-4-methylthiazol-5-yl)ethyl phosphate. Reaction R09977.
6) New starting compound: Aminoimidazole ribotide <=> 4-Amino-2-methyl-5-(phosphooxymethyl)pyrimidine. Aminoimidazole ribotide + S-Adenosyl-L-methionine <=> 4-Amino-2-methyl-5-(phosphooxymethyl)pyrimidine + 5'-Deoxyadenosine + L-Methionine + Formate + CO (R03472, EC 4.1.99.17). Catalysed by phosphomethylpyrimidine synthase: thiC (F7D14_15450).
7) 4-Amino-2-methyl-5-(phosphooxymethyl)pyrimidine <=> 4-Amino-5-hydroxymethyl-2-methylpyrimidine diphosphate. ATP + 4-Amino-2-methyl-5-(phosphooxymethyl)pyrimidine <=> ADP + 4-Amino-5-hydroxymethyl-2-methylpyrimidine diphosphate (R04509, EC 2.7.4.7). Catalysed by hydroxymethylpyrimidine/phosphomethylpyrimidine kinase: thiD (F7D14_12735).
8) 4-Amino-5-hydroxymethyl-2-methylpyrimidine diphosphate + 2-(2-Carboxy-4-methylthiazol-5-yl)ethyl phosphate <=> Thiamin monophosphate. 4-Amino-5-hydroxymethyl-2-methylpyrimidine diphosphate + 2-(2-Carboxy-4-methylthiazol-5-yl)ethyl phosphate <=> Thiamin monophosphate + Diphosphate + CO2 (R10712, EC 2.5.1.3). Catalysed by thiamine-phosphate pyrophosphorylase: F7D14_05430.
9) Thiamin monophosphate <=> Thiamin diphosphate. ATP + Thiamin monophosphate <=> ADP + Thiamin diphosphate (R00617, EC 2.7.4.16). Catalysed by thiamine-monophosphate kinase: thiL (F7D14_14965).

Reaction sequence 68
1) L-Tyrosine <=> 3-(4-Hydroxyphenyl)pyruvate. L-Tyrosine + 2-Oxoglutarate <=> 3-(4-Hydroxyphenyl)pyruvate + L-Glutamate (R00734, EC 2.6.1.1, 2.6.1.9). Catalysed by aspartate aminotransferase: F7D14_16655; histidinol-phosphate aminotransferase: F7D14_12345.
2) 3-(4-Hydroxyphenyl)pyruvate <=> Homogentisate. 3-(4-Hydroxyphenyl)pyruvate + Oxygen <=> Homogentisate + CO2 (R02521, EC 1.13.11.27). Catalysed by 4-hydroxyphenylpyruvate dioxygenase: hppD (F7D14_10400).
3) Homogentisate <=> 4-Maleylacetoacetate. Homogentisate + Oxygen <=> 4-Maleylacetoacetate (R02519, EC 1.13.11.5). Catalysed by homogentisate 1,2-dioxygenase: F7D14_10395.
4) 4-Maleylacetoacetate <=> 4-Fumarylacetoacetate (R03181, EC 5.2.1.2). Catalysed by maleylacetoacetate isomerase: maiA (F7D14_10405).
5) 4-Fumarylacetoacetate <=> Acetoacetate + Fumarate. Acetoacetate + Fumarate <=> 4-Fumarylacetoacetate + H2O (R01364, EC 3.7.1.2). Catalysed by fumarylacetoacetate (FAA) hydrolase: F7D14_10390.

Reaction sequence 69 (genes listed for only part of it)
1) D-Erythrose 4-phosphate <=> 4-Phospho-D-erythronate. Reaction R01825.
2) 4-Phospho-D-erythronate <=> 2-Oxo-3-hydroxy-4-phosphobutanoate. Reaction R04210.
3) 2-Oxo-3-hydroxy-4-phosphobutanoate <=> O-Phospho-4-hydroxy-L-threonine. O-Phospho-4-hydroxy-L-threonine + 2-Oxoglutarate <=> 2-Oxo-3-hydroxy-4-phosphobutanoate + L-Glutamate (R05085, EC 2.6.1.52). Catalysed by phosphoserine aminotransferase: F7D14_05745.
4) O-Phospho-4-hydroxy-L-threonine <=> 2-Amino-3-oxo-4-phosphonooxybutyrate. O-Phospho-4-hydroxy-L-threonine + NAD+ <=> 2-Amino-3-oxo-4-phosphonooxybutyrate + NADH + H+ (R05681, EC 1.1.1.262). Catalysed by 4-hydroxythreonine-4-phosphate dehydrogenase: pdxA (F7D14_05950).
5) 2-Amino-3-oxo-4-phosphonooxybutyrate <=> 3-Amino-2-oxopropyl phosphate. 2-Amino-3-oxo-4-phosphonooxybutyrate <=> 3-Amino-2-oxopropyl phosphate + CO2 (R07406, EC 1.1.1.262). Catalysed by 4-hydroxythreonine-4-phosphate dehydrogenase: pdxA.
6) 3-Amino-2-oxopropyl phosphate <=> Pyridoxine phosphate. 3-Amino-2-oxopropyl phosphate + 1-Deoxy-D-xylulose 5-phosphate <=> Pyridoxine phosphate + Orthophosphate + 2 H2O (R05838, EC 2.6.99.2). Catalysed by pyridoxine 5-phosphate synthase: F7D14_11620.
7) Pyridoxine phosphate <=> Pyridoxal phosphate. Pyridoxine phosphate + Oxygen <=> Hydrogen peroxide + Pyridoxal phosphate (R00278, EC 1.4.3.5). Catalysed by pyridoxamine 5'-phosphate oxidase: pdxH (F7D14_06400), pdxH (F7D14_13205).

Reaction sequence 70 (genes listed for only part of it)
1) Acetyl-CoA <=> Acetoacetyl-CoA. Reaction R00238 (F7D14_01590, F7D14_10445, F7D14_10565), as in step 28 of reaction sequence 49.
2) Acetoacetyl-CoA + Acetyl-CoA <=> (S)-3-Hydroxy-3-methylglutaryl-CoA. Reaction R01978.
3) (S)-3-Hydroxy-3-methylglutaryl-CoA <=> Acetoacetate + Acetyl-CoA. Reaction R01360 (F7D14_10430), as in step 8 of reaction sequence 8.
4) Acetoacetate <=> (R)-3-Hydroxybutanoate. (R)-3-Hydroxybutanoate + NAD+ <=> Acetoacetate + NADH + H+ (R01361, EC 1.1.1.30). Catalysed by 3-hydroxybutyrate dehydrogenase: F7D14_04455, F7D14_09870.
5) From the product of step 3: Acetoacetate <=> Acetone. Acetoacetate <=> Acetone + CO2 (R01366, EC 4.1.1.4). Catalysed by acetoacetate decarboxylase: F7D14_04450.

Reaction sequence 71
1) L-Ornithine <=> L-Glutamate 5-semialdehyde. L-Ornithine + 2-Oxoglutarate <=> L-Glutamate 5-semialdehyde + L-Glutamate (R00667, EC 2.6.1.13). Catalysed by ornithine--oxo-acid transaminase: F7D14_15810.
2) L-Glutamate 5-semialdehyde <=> (S)-1-Pyrroline-5-carboxylate. L-Glutamate 5-semialdehyde <=> (S)-1-Pyrroline-5-carboxylate + H2O (R03314). Non-enzymatic.
3) (S)-1-Pyrroline-5-carboxylate <=> L-Proline. L-Proline + NAD+ <=> (S)-1-Pyrroline-5-carboxylate + NADH + H+ (R01248, EC 1.5.1.2). Catalysed by pyrroline-5-carboxylate reductase: F7D14_15860. Alternatively: Reaction R01251 (F7D14_15860), as in step 4 of reaction sequence 35.
4) L-Proline <=> (S)-1-Pyrroline-5-carboxylate. Reaction R01253 (putA), as in step 1 of reaction sequence 46.

Reaction sequence 72 (genes listed for only part of it)
1) AMP <=> IMP. Reaction R00181.
2) IMP <=> Inosine. IMP + H2O <=> Inosine + Orthophosphate (R01126, EC 3.1.3.5). Catalysed by 5'/3'-nucleotidase: surE (F7D14_18635).
3) From the substrate of step 1: AMP <=> Adenosine. AMP + H2O <=> Adenosine + Orthophosphate (R00183, EC 3.1.3.5). Catalysed by 5'/3'-nucleotidase: surE.
4) Adenosine <=> Inosine. Adenosine + H2O <=> Inosine + Ammonia (R01560, EC 3.5.4.4). Catalysed by purine-nucleoside/S-methyl-5'-thioadenosine phosphorylase / adenosine deaminase: pgeF (F7D14_10540).
5) Inosine <=> Hypoxanthine. Inosine + Orthophosphate <=> Hypoxanthine + alpha-D-Ribose 1-phosphate (R01863, EC 2.4.2.1). Catalysed by purine-nucleoside phosphorylase: F7D14_17480; purine-nucleoside/S-methyl-5'-thioadenosine phosphorylase / adenosine deaminase: pgeF.
6) Hypoxanthine <=> Xanthine. Reaction R01768 or R01769.
7) Xanthine <=> Urate. Reaction R02103 or R02107.

Reaction sequence 73 (genes listed for only part of it)
1) D-Glyceraldehyde 3-phosphate <=> (5-Formylfuran-3-yl)methyl phosphate. (5-Formylfuran-3-yl)methyl phosphate + Orthophosphate + 2 H2O <=> 2 D-Glyceraldehyde 3-phosphate (R10935, EC 4.2.3.153). Catalysed by (5-formylfuran-3-yl)methyl phosphate synthase: F7D14_11885.
2) (5-Formylfuran-3-yl)methyl phosphate <=> [5-(Aminomethyl)furan-3-yl]methyl phosphate. Reaction R11038.
3) [5-(Aminomethyl)furan-3-yl]methyl phosphate <=> [5-(Aminomethyl)furan-3-yl]methyl diphosphate. [5-(Aminomethyl)furan-3-yl]methyl phosphate + ATP <=> [5-(Aminomethyl)furan-3-yl]methyl diphosphate + ADP (R11039, EC 2.7.4.31). Catalysed by 5-(aminomethyl)-3-furanmethanol phosphate kinase: F7D14_11880.
4) New starting compound: L-Tyrosine <=> Tyramine. L-Tyrosine <=> Tyramine + CO2 (R00736, EC 4.1.1.28). Catalysed by aromatic-L-amino-acid/L-tryptophan decarboxylase: F7D14_05135.
5) Tyramine <=> gamma-Glutamyltyramine. Reaction R10902.
6) [5-(Aminomethyl)furan-3-yl]methyl diphosphate + gamma-Glutamyltyramine <=> (4-{4-[2-(gamma-L-Glutamylamino)ethyl]phenoxymethyl}furan-2-yl)methanamine. [5-(Aminomethyl)furan-3-yl]methyl diphosphate + gamma-Glutamyltyramine <=> (4-{4-[2-(gamma-L-Glutamylamino)ethyl]phenoxymethyl}furan-2-yl)methanamine + Diphosphate (R11040, EC 2.5.1.131). Catalysed by (4-(4-[2-(gamma-L-glutamylamino)ethyl]phenoxymethyl)furan-2-yl)methanamine synthase: F7D14_11830.

Reaction sequence 74 (genes listed for only part of it)
1) L-Methionine <=> S-Adenosyl-L-methionine. Orthophosphate + Diphosphate + S-Adenosyl-L-methionine <=> ATP + L-Methionine + H2O (R00177, EC 2.5.1.6). Catalysed by S-adenosylmethionine synthetase: F7D14_09920, F7D14_15105.
2) S-Adenosyl-L-methionine <=> S-Adenosyl-L-homocysteine. S-Adenosyl-L-methionine + DNA cytosine <=> S-Adenosyl-L-homocysteine + 5-Methylcytosine in DNA (R04858, EC 2.1.1.37). Catalysed by DNA (cytosine-5)-methyltransferase 1: F7D14_19275.
3) S-Adenosyl-L-homocysteine <=> L-Homocysteine. S-Adenosyl-L-homocysteine + H2O <=> Adenosine + L-Homocysteine (R00192, EC 3.13.2.1). Catalysed by adenosylhomocysteinase: F7D14_00655.
4) L-Serine + L-Homocysteine <=> L-Cystathionine. Reaction R01290.

Reaction sequence 75 (genes listed for only part of it)
1) L-Valine <=> 3-Methyl-2-oxobutanoic acid. Reaction R01214 (F7D14_08130, F7D14_14110, F7D14_15825), as in step 5 of reaction sequence 3.
2) 3-Methyl-2-oxobutanoic acid <=> 2-Dehydropantoate. 5,10-Methylenetetrahydrofolate + 3-Methyl-2-oxobutanoic acid + H2O <=> Tetrahydrofolate + 2-Dehydropantoate (R01226, EC 2.1.2.11). Catalysed by 3-methyl-2-oxobutanoate hydroxymethyltransferase: panB (F7D14_09335).
3) 2-Dehydropantoate <=> (R)-Pantoate. Reaction R02472.
4) New starting compound: L-Aspartate <=> beta-Alanine. Reaction R00489.
5) (R)-Pantoate + beta-Alanine <=> Pantothenate. ATP + (R)-Pantoate + beta-Alanine <=> AMP + Diphosphate + Pantothenate (R02473, EC 6.3.2.1). Catalysed by pantoate--beta-alanine ligase: F7D14_00730.

Reaction sequence 76 (genes listed for only part of it)
1) Pyruvate <=> (R)-2-Methylmalate. Reaction R07399.
2) (R)-2-Methylmalate <=> 2-Methylmaleate. (R)-2-Methylmalate <=> 2-Methylmaleate + H2O (R03896, EC 4.2.1.35). Catalysed by 3-isopropylmalate/(R)-2-methylmalate dehydratase large subunit: leuC; 3-isopropylmalate/(R)-2-methylmalate dehydratase small subunit: leuD.
3) 2-Methylmaleate <=> D-erythro-3-Methylmalate. 2-Methylmaleate + H2O <=> D-erythro-3-Methylmalate (R03898, EC 4.2.1.35). Catalysed by 3-isopropylmalate/(R)-2-methylmalate dehydratase large subunit: leuC; 3-isopropylmalate/(R)-2-methylmalate dehydratase small subunit: leuD.
4) D-erythro-3-Methylmalate <=> 2-Oxobutanoate. 2-Oxobutanoate + CO2 + NADH + H+ <=> D-erythro-3-Methylmalate + NAD+ (R00994, EC 1.1.1.85). Catalysed by 3-isopropylmalate dehydrogenase: leuB.

Reaction sequence 77 (genes listed for only part of it)
1) 5-(2-Hydroxyethyl)-4-methylthiazole <=> 4-Methyl-5-(2-phosphooxyethyl)thiazole. Reaction R04448.
2) New starting compound: 4-Amino-5-hydroxymethyl-2-methylpyrimidine <=> 4-Amino-2-methyl-5-(phosphooxymethyl)pyrimidine. ATP + 4-Amino-5-hydroxymethyl-2-methylpyrimidine <=> ADP + 4-Amino-2-methyl-5-(phosphooxymethyl)pyrimidine (R03471, EC 2.7.1.49). Catalysed by hydroxymethylpyrimidine/phosphomethylpyrimidine kinase: thiD.
3) 4-Amino-2-methyl-5-(phosphooxymethyl)pyrimidine <=> 4-Amino-5-hydroxymethyl-2-methylpyrimidine diphosphate. Reaction R04509 (thiD), as in step 7 of reaction sequence 67.
4) 4-Amino-5-hydroxymethyl-2-methylpyrimidine diphosphate + 4-Methyl-5-(2-phosphooxyethyl)thiazole <=> Thiamin monophosphate. 4-Amino-5-hydroxymethyl-2-methylpyrimidine diphosphate + 4-Methyl-5-(2-phosphooxyethyl)thiazole <=> Diphosphate + Thiamin monophosphate (R03223, EC 2.5.1.3). Catalysed by thiamine-phosphate pyrophosphorylase: F7D14_05430.

Reaction sequence 78 (genes listed for only part of it)
1) 1,6-Anhydro-N-acetyl-beta-muramate <=> N-Acetylmuramic acid 6-phosphate. ATP + 1,6-Anhydro-N-acetyl-beta-muramate + H2O <=> ADP + N-Acetylmuramic acid 6-phosphate (R12755, EC 2.7.1.170). Catalysed by anhydro-N-acetylmuramic acid kinase: F7D14_15255.
2) N-Acetylmuramic acid 6-phosphate <=> N-Acetylmuramate. Reaction R11785.
3) N-Acetylmuramate <=> N-Acetylmuramic acid alpha-1-phosphate. N-Acetylmuramate + ATP <=> N-Acetylmuramic acid alpha-1-phosphate + ADP (R11024, EC 2.7.1.221). Catalysed by N-acetylmuramate 1-kinase: F7D14_00645.
4) N-Acetylmuramic acid alpha-1-phosphate <=> UDP-N-acetylmuramate. N-Acetylmuramic acid alpha-1-phosphate + UTP <=> UDP-N-acetylmuramate + Diphosphate (R11025, EC 2.7.7.99). Catalysed by N-acetyl-alpha-D-muramate 1-phosphate uridylyltransferase: F7D14_00640.

Reaction sequence 79 (genes listed for only part of it)
1) Dimethylallyl diphosphate + Isopentenyl diphosphate <=> Geranyl diphosphate. Dimethylallyl diphosphate + Isopentenyl diphosphate <=> Diphosphate + Geranyl diphosphate (R01658, EC 2.5.1.1). Catalysed by farnesyl diphosphate synthase: F7D14_01465.
2) Geranyl diphosphate + Isopentenyl diphosphate <=> trans,trans-Farnesyl diphosphate. Geranyl diphosphate + Isopentenyl diphosphate <=> Diphosphate + trans,trans-Farnesyl diphosphate (R02003, EC 2.5.1.10). Catalysed by farnesyl diphosphate synthase: F7D14_01465.
3) trans,trans-Farnesyl diphosphate + Isopentenyl diphosphate <=> Geranylgeranyl diphosphate. Reaction R02061.

Reaction sequence 80 (genes listed for only part of it)
1) D-Ribulose 5-phosphate <=> D-Arabinose 5-phosphate. Reaction R01530.

The pathway described above: Metabolic pathways - Methylocystis parvus
KEGG pathway mpar01100
